One subsystem of iCTH659 (maranasgroup/iCTH669), a genome-scale metabolic model of an organism or community that the file does not name: 3 reactions and 4 genes.
The model file names no subsystems; reactions are grouped by the subsystem or pathway that their identifiers have in BiGG, VMH, KEGG or MetaCyc, so a group may be only a fragment of its pathway.

- 1 Hydroxy 2 methyl 2 butenyl 4 diphosphate c + 2 H plus c + NADPH_c => H2O_c + Isopentenyl diphosphate c + NADP_c in the cytosol. isopentenyl-diphosphate:NAD(P)+ oxidoreductase (EC 1.17.7.4), encoded by GenBank_hydroxymethylbutenyl_pyrophosphate_reductase_Clo1313_1510.
- Farnesyldiphosphate_c + 4 Isopentenyl diphosphate c => 4 H plus c + all trans Heptaprenyl diphosphate c + 4 PPi_c in the cytosol. Heptaprenyl pyrophosphate synthase (EC 2.5.1.30), encoded by GenBank_Polyprenyl_synthetase_Clo1313_1673 or GenBank_Heptaprenyl_diphosphate_synthase_component_I_Clo1313_1674.
- 2 C methyl D erythritol2 4 cyclodiphosphate c + 2 Reducedferredoxin_c + H plus c => 2 Oxidizedferredoxin_c + 1 Hydroxy 2 methyl 2 butenyl 4 diphosphate c + H2O_c in the cytosol. 4-hydroxy-3-methylbut-2-en-1-yl-diphosphate:oxidized ferredoxin oxidoreductase (EC 1.17.7.1), encoded by GenBank_1__hydroxy__2__methyl__2__E__butenyl_4__diphosphate_synthase_Clo1313_1218.

Genes: GenBank_hydroxymethylbutenyl_pyrophosphate_reductase_Clo1313_1510, GenBank_1__hydroxy__2__methyl__2__E__butenyl_4__diphosphate_synthase_Clo1313_1218, GenBank_Polyprenyl_synthetase_Clo1313_1673, GenBank_Heptaprenyl_diphosphate_synthase_component_I_Clo1313_1674

Subsystem: Terpenoid backbone biosynthesis